GCF_001423985 (apachecolab/GEM-Generation-Pipeline): Pentose phosphate pathway
Organism: an organism or community that the file does not name
10 reactions and 8 genes.
The model file names no subsystems; reactions are grouped by the subsystem or pathway that their identifiers have in BiGG, VMH, KEGG or MetaCyc, so a group may be only a fragment of its pathway.

1. Glucose 6-phosphate dehydrogenase, EC 1.1.1.363, 1.1.1.49
   D-Glucose 6-phosphate + NADP+ ⇌ 6-phospho-D-glucono-1,5-lactone + H+ + NADPH  (cytosol)
   Rhea 15841, 15842; KEGG R00835; MetaNetX MNXR99907

2. 6-phosphogluconolactonase, EC 3.1.1.31
   6-phospho-D-glucono-1,5-lactone + H2O → 6-Phospho-D-gluconate + H+  (cytosol)
   Genes: WP_056070676.1
   Rhea 12556, 12557; KEGG R02035; MetaNetX MNXR102539

3. Phosphogluconate dehydrogenase, EC 1.1.1.351, 1.1.1.44
   6-Phospho-D-gluconate + NADP+ → CO2 + NADPH + D-Ribulose 5-phosphate  (cytosol)
   Rhea 10116, 10117; KEGG R01528; MetaNetX MNXR100389

4. Ribulose 5-phosphate 3-epimerase, EC 5.1.3.1
   D-Ribulose 5-phosphate ⇌ D-Xylulose 5-phosphate  (cytosol)
   Genes: WP_056068336.1
   Rhea 13677, 13678; KEGG R01529; MetaNetX MNXR104083

5. Transketolase, EC 2.2.1.1
   Alpha-D-Ribose 5-phosphate + D-Xylulose 5-phosphate ⇌ Glyceraldehyde 3-phosphate + Sedoheptulose 7-phosphate  (cytosol)
   Genes: WP_056072612.1 or WP_056072615.1 or (WP_056072612.1 and WP_056072615.1)
   MetaNetX MNXR104868

6. Transaldolase, EC 2.2.1.2
   Glyceraldehyde 3-phosphate + Sedoheptulose 7-phosphate ⇌ D-Erythrose 4-phosphate + D-Fructose 6-phosphate  (cytosol)
   Genes: WP_056066650.1
   Rhea 17053, 17054; KEGG R01827; MetaNetX MNXR104715

7. Sedoheptulose 1,7-bisphosphate D-glyceraldehyde-3-phosphate-lyase, EC 4.1.2.13
   Sedoheptulose 1,7-bisphosphate ⇌ Dihydroxyacetone phosphate + D-Erythrose 4-phosphate  (cytosol)
   Genes: WP_056072251.1
   Rhea 30167, 30168; KEGG R01829; MetaNetX MNXR99461

8. Transketolase, EC 2.2.1.1
   D-Erythrose 4-phosphate + D-Xylulose 5-phosphate ⇌ D-Fructose 6-phosphate + Glyceraldehyde 3-phosphate  (cytosol)
   Genes: WP_056072612.1 or WP_056072615.1 or (WP_056072612.1 and WP_056072615.1)
   Rhea 27626, 27627; KEGG R01830; MetaNetX MNXR104869

9. Phosphofructokinase (s7p), EC 2.7.1.11
   ATP + Sedoheptulose 7-phosphate → ADP + H+ + Sedoheptulose 1,7-bisphosphate  (cytosol)
   Genes: WP_056073362.1
   Rhea 31443, 31444; KEGG R01843; MetaNetX MNXR102510

10. Ribose-5-phosphate isomerase, EC 5.3.1.6
   Alpha-D-Ribose 5-phosphate ⇌ D-Ribulose 5-phosphate  (cytosol)
   Genes: WP_056067106.1
   MetaNetX MNXR104084